De Novo Triacylglycerol Biosynthesis TG(22:5(4Z,7Z,10Z,13Z,16Z)/24:1(15Z)/20:4(8Z,11Z,14Z,17Z)) (SMP0025537, PW026412)

Organism: Homo sapiens
Category: Metabolic

Description:
A triglyceride (TG, triacylglycerol, TAG, or triacylglyceride) is an ester derived from glycerol and three fatty acids. Triglycerides are the main constituents of body fat in humans and other animals, as well as vegetable fat. They are also present in the blood to enable the bidirectional transference of adipose fat and blood glucose from the liver, and are a major component of human skin oils. (Wikipedia) De novo biosynthesis of triglycerides is also known as the phosphatidic acid pathway, and it is mainly associated with the liver and adipose tissue. All membrane-localized enzymes are coloured dark green in the image. First, dihydroxyacetone phosphate (or glycerone phosphate) from glycolysis is used by the cytosolic enzyme glycerol-3-phosphate dehydrogenase [NAD(+)] to synthesize sn-glycerol 3-phosphate. Second, the mitochondrial outer membrane enzyme glycerol-3-phosphate acyltransferase esterifies an acyl-group to the sn-1 position of sn-glycerol 3-phosphate to form 1-acyl-sn-glycerol 3-phosphate (lysophosphatidic acid or LPA). The next three steps are localized to the endoplasmic reticulum membrane. The enzyme 1-acyl-sn-glycerol-3-phosphate acyltransferase converts LPA into phosphatidic acid (1,2-diacyl-sn-glycerol 3-phosphate) by esterifying an acyl-group to the sn-2 position of the glycerol backbone. Next, magnesium-dependent phosphatidate phosphatase catalyzes the conversion of phosphatidic acid into diacylglycerol. Last, the enzyme diacylglycerol O-acyltransferase synthesizes triacylglycerol from diacylglycerol and a fatty acyl-CoA.

Steps:
1. NADH + Dihydroxyacetone phosphate + Hydrogen Ion => NAD + Glycerol 3-phosphate; catalysed by Glycerol-3-phosphate dehydrogenase [NAD(+)], cytoplasmic (GPD1)
2. Osbondoyl-CoA + Glycerol 3-phosphate => Coenzyme A + LPA(22:5(4Z,7Z,10Z,13Z,16Z)/0:0); catalysed by Glycerol-3-phosphate acyltransferase 1, mitochondrial (GPAM)
3. Nervonoyl-CoA + LPA(22:5(4Z,7Z,10Z,13Z,16Z)/0:0) => Coenzyme A + PA(22:5(4Z,7Z,10Z,13Z,16Z)/24:1(15Z)); catalysed by 1-acyl-sn-glycerol-3-phosphate acyltransferase alpha (AGPAT1)
4. Water + PA(22:5(4Z,7Z,10Z,13Z,16Z)/24:1(15Z)) => DG(22:5(4Z,7Z,10Z,13Z,16Z)/24:1(15Z)/0:0) + Phosphate; catalysed by Phosphatidate phosphatase LPIN1 (LPIN1)
5. DG(22:5(4Z,7Z,10Z,13Z,16Z)/24:1(15Z)/0:0) + Eicosatetraenoyl-CoA => Coenzyme A + TG(22:5(4Z,7Z,10Z,13Z,16Z)/24:1(15Z)/20:4(8Z,11Z,14Z,17Z)); catalysed by Diacylglycerol O-acyltransferase 1 (DGAT1)

Linked pathways:
Glycolysis via Dihydroxyacetone phosphate

Proteins:
Glycerol-3-phosphate acyltransferase 1, mitochondrial (GPAM, Q9HCL2); Glycerol-3-phosphate dehydrogenase [NAD(+)], cytoplasmic (GPD1, P21695); 1-acyl-sn-glycerol-3-phosphate acyltransferase alpha (AGPAT1, Q99943); Diacylglycerol O-acyltransferase 1 (DGAT1, O75907); Phosphatidate phosphatase LPIN1 (LPIN1, Q14693)

Metabolites:
Coenzyme A; DG(22:5(4Z,7Z,10Z,13Z,16Z)/24:1(15Z)/0:0); Dihydroxyacetone phosphate; Eicosatetraenoyl-CoA; Glycerol 3-phosphate; Hydrogen Ion; LPA(22:5(4Z,7Z,10Z,13Z,16Z)/0:0); NAD; NADH; Nervonoyl-CoA; Osbondoyl-CoA; PA(22:5(4Z,7Z,10Z,13Z,16Z)/24:1(15Z)); Phosphate; TG(22:5(4Z,7Z,10Z,13Z,16Z)/24:1(15Z)/20:4(8Z,11Z,14Z,17Z)); Water

References:
PMID 18238778, PMID 21873652, PMID 16214399, PMID 8944226, PMID 24549054, PMID 7772607, PMID 14702039, PMID 17974005